Reactions with no subsystem in Staphylococcus aureus subsp. aureus Mu3 (part 4 of 4)
Subsystem of Staphylococcus_aureus_subsp._aureus_Mu3_SEED_model (yw595/SEED), a genome-scale metabolic model of Staphylococcus aureus subsp. aureus Mu3. It holds 583 reactions and 228 genes.

- NAD + (S)-Hydroxydecanoyl-CoA ⇌ NADH + H+ + 3-Oxodecanoyl-CoA in the cytosol. (S)-Hydroxydecanoyl-CoA:NAD+ oxidoreductase (EC 1.1.1.35), encoded by (peg.210) or (peg.2153).
- ATP + CoA + H+ + fa12 → PPi + AMP + fa12coa in the cytosol. FACOAL170(anteiso) (EC 6.2.1.3), encoded by (peg.541) or (peg.212).
- H2O [cytosol] + ATP [cytosol] + Amylotriose [extracellular] → ADP [cytosol] + Phosphate [cytosol] + H+ [cytosol] + Amylotriose [cytosol]. Maltotriose transport via ABC system (EC 3.6.3.18), encoded by peg.191 and peg.192 and peg.193 and peg.191 and peg.192 and peg.191 and peg.191 and peg.192 and peg.193 and peg.194.
- H2O + GTP → Formate + H+ + 7,8-Dihydroneopterin 3'-triphosphate in the cytosol. GTP 7,8-8,9-dihydrolase (EC 3.5.4.16), encoded by peg.533.
- NAD + Formate → NADH + CO2 in the cytosol. Formate:NAD+ oxidoreductase (EC 1.2.1.2), encoded by peg.2093.
- 3 H2O + 7,8-Dihydroneopterin 3'-triphosphate → 3 Phosphate + 3 H+ + Dihydroneopterin in the cytosol. 2-Amino-4-hydroxy-6-(erythro-1,2,3-trihydroxypropyl) (EC 3.1.3.1), encoded by peg.2411.
- UDP-N-acetylglucosamine + Phosphoenolpyruvate ⇌ Phosphate + H+ + UDP-N-acetylglucosamine enolpyruvate in the cytosol. Phosphoenolpyruvate:UDP-N-acetyl-D-glucosamine (EC 2.5.1.7), encoded by (peg.1957) or (peg.1935).
- NADPH + H+ + UDP-N-acetylglucosamine enolpyruvate → NADP + UDP-MurNAc in the cytosol. UDP-N-acetylmuramate:NADP+ oxidoreductase (EC 1.1.1.158, 1.3.1.98), encoded by peg.690.
- Formaldehyde + D-Ribulose5-phosphate ⇌ D-arabino-6-Phospho-hex-3-ulose in the cytosol. D-arabino-3-Hexulose 6-phosphate formaldehyde-lyase (EC 4.1.2.-), encoded by peg.537.
- D-arabino-6-Phospho-hex-3-ulose ⇌ D-fructose-6-phosphate in the cytosol. rxn03644 (EC 5.-.-.-), encoded by peg.538.
- 24 UDP-glucose + Anteisopentadecanoyllipoteichoic acid (n=24), linked, unsubstituted ⇌ 24 UDP + Anteisopentadecanoyllipoteichoic acid (n=24), linked, glucose substituted in the cytosol. anteisopentadecanoyl-lipoteichoic acid synthesis (n=24), linked, glucose substituted (EC 2.4.1.52), encoded by peg.532.
- H2O [cytosol] + ATP [cytosol] + L-Methionine S-oxide [extracellular] → ADP [cytosol] + Phosphate [cytosol] + H+ [cytosol] + L-Methionine S-oxide [cytosol]. L-methionine S-oxide transport via ABC system, encoded by (peg.780 and peg.781 and peg.782 and peg.2253 and peg.428 and peg.429) or (peg.428 and peg.429 and peg.430 and peg.2253 and peg.428 and peg.429) or (peg.780 and peg.781 and peg.782 and peg.780 and peg.428 and peg.429) or (peg.428 and peg.429 and peg.430 and peg.780 and peg.428 and peg.429) or (peg.780 and peg.781 and peg.782 and peg.428 and peg.428 and peg.429) or (peg.428 and peg.429 and peg.430 and peg.428 and peg.428 and peg.429) or (peg.780 and peg.781 and peg.782 and peg.2253 and peg.780 and peg.781) or (peg.428 and peg.429 and peg.430 and peg.2253 and peg.780 and peg.781) or (peg.780 and peg.781 and peg.782 and peg.780 and peg.780 and peg.781) or (peg.428 and peg.429 and peg.430 and peg.780 and peg.780 and peg.781) or (peg.780 and peg.781 and peg.782 and peg.428 and peg.780 and peg.781) or (peg.428 and peg.429 and peg.430 and peg.428 and peg.780 and peg.781).
- FADH2 + Ubiquinone-8 ⇌ FAD + Ubiquinol-8 in the cytosol. succinate dehyrdogenase, encoded by peg.1052 and peg.1053 and peg.1052.
- H2O + H+ + dCMP → NH3 + dUMP in the cytosol. dCMP aminohydrolase (EC 3.5.4.12), encoded by peg.1465.
- H2O + dUMP → Phosphate + H+ + Deoxyuridine in the cytosol. 5'-nucleotidase (dUMP) (EC 3.1.3.5), encoded by UNIVERSAL.
- Dehydrosqualene → 2 Farnesyldiphosphate in the cytosol. rxn11684 (EC 2.5.1.-), encoded by peg.2349.
- H2O + Heme + Farnesyldiphosphate ⇌ PPi + hemeO in the cytosol. Heme O synthase (EC 2.5.1.-), encoded by peg.1021.
- Isopentenyldiphosphate + Farnesyldiphosphate → PPi + Geranylgeranyl diphosphate in the cytosol. trans,trans-Farnesyl-diphosphate:isopentenyl-diphosphate (EC 2.5.1.29), encoded by peg.1354.
- Isopentenyldiphosphate + Geranylgeranyl diphosphate → PPi + pendp in the cytosol. GGTT (EC 2.5.1.81), encoded by peg.1354.
- Isopentenyldiphosphate + pendp → PPi + all-trans-Hexaprenyl diphosphate in the cytosol. PPTT (EC 2.5.1.33), encoded by peg.1354.
- Isopentenyldiphosphate + all-trans-Hexaprenyl diphosphate → PPi + all-trans-Heptaprenyl diphosphate in the cytosol. trans-hexaprenyltranstransferase (EC 2.5.1.30), encoded by peg.1354.
- Isopentenyldiphosphate + all-trans-Heptaprenyl diphosphate → PPi + Farnesylfarnesylgeraniol in the cytosol. rxn12008 (EC 2.5.1.-), encoded by AUTOCOMPLETION.
- 4-Hydroxybenzoate + Farnesylfarnesylgeraniol → PPi + 3-Octaprenyl-4-hydroxybenzoate in the cytosol. Hydroxybenzoate octaprenyltransferase (EC 2.5.1.-), encoded by AUTOCOMPLETION.
- H+ + 3-Octaprenyl-4-hydroxybenzoate → CO2 + 2-Octaprenylphenol in the cytosol. Octaprenyl-hydroxybenzoate decarboxylase (EC 4.1.1.-), encoded by AUTOCOMPLETION.
- NADPH + O2 + H+ + 2-Octaprenylphenol → H2O + NADP + 2-Octaprenyl-6-hydroxyphenol in the cytosol. rxn03394 (EC 1.14.13.-), encoded by AUTOCOMPLETION.
- H2O + H+ + L-2-Lysophosphatidylethanolamine → Glycerophosphoethanolamine + ocdca in the cytosol. Lysophospholipase L1 (2-acylglycerophosphoethanolamine, n-C18:0) (periplasm) (EC 3.1.1.5), encoded by peg.1197.
- (S)-Hydroxyhexanoyl-CoA ⇌ H2O + (2E)-Hexenoyl-CoA in the cytosol. (S)-Hydroxyhexanoyl-CoA hydro-lyase (EC 4.2.1.17), encoded by peg.210.
- NADH + H+ + (2E)-Hexenoyl-CoA → NAD + Hexanoyl-CoA in the cytosol. acyl-CoA dehydrogenase (hexanoyl-CoA) (EC 1.3.99.3), encoded by (peg.2098) or (peg.156).
- H2O [cytosol] + ATP [cytosol] + fe3 [extracellular] → ADP [cytosol] + Phosphate [cytosol] + H+ [cytosol] + fe3 [cytosol]. Fe3+-ABC transport (EC 3.6.3.30, 7.2.2.e), encoded by UNIVERSAL.
- H+ [extracellular] + XAN [extracellular] ⇌ H+ [cytosol] + XAN [cytosol]. Xanthine ion-coupled transport (EC 2.A.40.-.-), encoded by peg.364.
- H2O [cytosol] + ATP [cytosol] + Ni2+ [extracellular] → ADP [cytosol] + Phosphate [cytosol] + H+ [cytosol] + Ni2+ [cytosol]. Nickel-ABC transport (EC 3.6.3.24, 7.2.2.i), encoded by peg.2479.
- H2O [cytosol] + ATP [cytosol] + gly-asp-L [extracellular] → ADP [cytosol] + Phosphate [cytosol] + H+ [cytosol] + gly-asp-L [cytosol]. Dipeptide transport via ABC system (gly-asp) (EC 3.6.3.23), encoded by peg.185.
- H2O [cytosol] + ATP [cytosol] + Ferrichrome [extracellular] → ADP [cytosol] + Phosphate [cytosol] + H+ [cytosol] + Ferrichrome [cytosol]. Ferrichrome ABC transport, encoded by (peg.2001 and peg.2003) or (peg.950).
- GDP + trdrd → H2O + dGDP + trdox in the cytosol. Ribonucleotide reductase: GDP (EC 1.17.4.1), encoded by peg.683 and peg.684 and peg.683 and peg.683 and peg.684 and peg.685.
- ATP → PPi + cAMP in the cytosol. ATP pyrophosphate-lyase (cyclizing) (EC 4.6.1.1), encoded by peg.921.
- Sulfate [extracellular] + H+ [extracellular] ⇌ Sulfate [cytosol] + H+ [cytosol]. sulfate transport in via proton symport (EC 2.A.53.-.-), encoded by UNIVERSAL.
- O2 [extracellular] ⇌ O2 [cytosol]. O2 transport via diffusion, spontaneous (no gene).
- ATP + GTP ⇌ AMP + Guanosine 5'-triphosphate,3'-diphosphate in the cytosol. ATP:GTP 3'-pyrophosphotransferase (EC 2.7.6.5), encoded by peg.1507.
- H+ [extracellular] + L-Lactate [extracellular] ⇌ H+ [cytosol] + L-Lactate [cytosol]. L-lactate reversible transport via proton symport, encoded by (peg.2170) or (peg.94).
- CO2 [extracellular] ⇌ CO2 [cytosol]. CO2 transport via diffusion, spontaneous (no gene).
- ATP + NH3 + Undecaprenyl-diphospho-N-acetylmuramoyl-(N-acetylglucosamine)-L-alanyl-D-glutamyl-L-lysyl-D-alanyl-D-alanine → ADP + Phosphate + H+ + Undecaprenyl-diphospho-N-acetylmuramoyl-(N-acetylglucosamine)-L-alanyl-D-glutaminyl-L-lysyl-D-alanyl-D-alanine in the cytosol. Undecaprenyl-diphospho-N-acetylmuramoyl-(N-acetylglucosamine)- (EC 6.3.1.2), encoded by peg.1204.
- H2O [cytosol] + ATP [cytosol] + L-alanylglycine [extracellular] → ADP [cytosol] + Phosphate [cytosol] + H+ [cytosol] + L-alanylglycine [cytosol]. Dipeptide transport via ABC system (ala-gly) (EC 3.6.3.23, 3.A.1.5.-), encoded by peg.185.
- H+ + L-2-Amino-acetoacetate → CO2 + Aminoacetone in the cytosol. L-2-amino-3-oxobutanoate decarboxylation (spontaneous), spontaneous (no gene).
- (S)-Hydroxydecanoyl-CoA ⇌ H2O + (2E)-Decenoyl-CoA in the cytosol. (S)-Hydroxydecanoyl-CoA hydro-lyase (EC 4.2.1.17), encoded by peg.210.
- NADH + H+ + (2E)-Decenoyl-CoA → NAD + Decanoyl-CoA in the cytosol. acyl-CoA dehydrogenase (decanoyl-CoA) (EC 1.3.99.3), encoded by (peg.2098) or (peg.156).
- H2O + 4-(Phosphonooxy)-threonine → Phosphate + H+ + 4-Hydroxy-L-threonine in the cytosol. O-Phospho-4-hydroxy-L-threonine phospho-lyase (adding water) (EC 4.2.3.1), encoded by peg.1222.
- H2O + 4-Guanidinobutanamide → NH3 + 4-Guanidinobutanoate in the cytosol. 4-Guanidinobutanamide amidohydrolase (EC 3.5.1.4), encoded by peg.1873.
- H2O [cytosol] + ATP [cytosol] + Cbl [extracellular] → ADP [cytosol] + Phosphate [cytosol] + H+ [cytosol] + Cbl [cytosol]. Cob(1)alamin transport via ABC system (EC 3.6.3.33), encoded by peg.572.
- H2O + NAD + Aminoacetaldehyde ⇌ NADH + Glycine + 2 H+ in the cytosol. aldehyde dehydrogenase (aminoacetaldehyde, NAD), encoded by (peg.1955) or (peg.1777).
- Glycine [extracellular] ⇌ Glycine [cytosol]. Glycine transporter, encoded by (peg.1563) or (peg.2237).
- Glycine [extracellular] + H+ [extracellular] ⇌ Glycine [cytosol] + H+ [cytosol]. glycine transport in/out via proton symport (EC 2.A.3.1.-), encoded by (peg.1563) or (peg.2237).
- 2,3-Dihydroxy-3-methylvalerate → H2O + (R)-2-Oxo-3-methylpentanoate in the cytosol. dihydroxy-acid dehydratase (2,3-dihydroxy-3-methylpentanoate) (EC 4.2.1.9), encoded by peg.1891.
- H+ + 5-Hydroxy-2-oxo-4-ureido-2,5-dihydro-1H-imidazole-5-carboxylate → CO2 + (R)-Allantoin in the cytosol. rxn04457, encoded by UNIVERSAL.
- H2O + H+ + 2-Phenylacetamide → NH3 + PACT in the cytosol. 2-phenylacetamide amidohydrolase (EC 3.5.1.4), encoded by peg.1873.
- 0.5 O2 [cytosol] + 2.5 H+ [cytosol] + Ubiquinol-8 [cytosol] → H2O [cytosol] + 2.5 H+ [extracellular] + Ubiquinone-8 [cytosol]. cytochrome oxidase bo3 (ubiquinol-8: 2.5 protons), encoded by peg.993 and peg.993 and peg.994.
- H+ [extracellular] + Nitrate [extracellular] ⇌ H+ [cytosol] + Nitrate [cytosol]. nitrate transport in via proton symport, encoded by peg.2192.
- 2 H+ [cytosol] + Nitrate [cytosol] + mql7 [cytosol] ⇌ H2O [cytosol] + 2 H+ [extracellular] + Nitrite [cytosol] + Menaquinone 7 [cytosol]. nitrate reductase (EC 1.7.99.4), encoded by peg.2198 and peg.2199 and peg.2200 and peg.2201 and peg.2198 and peg.2198 and peg.2199 and peg.2200 and peg.2198 and peg.2199.
- H+ [extracellular] + Nitrite [cytosol] → H+ [cytosol] + Nitrite [extracellular]. nitrite transport out via proton antiport, encoded by peg.2192.
- H+ [extracellular] + Nitrite [extracellular] ⇌ H+ [cytosol] + Nitrite [cytosol]. nitrite transport in via proton symport, encoded by peg.2192.
- Nitrite + Cytochrome c3+ ⇌ Cytochrome c2+ + Nitrate in the cytosol. Nitrite:(acceptor) oxidoreductase (EC 1.7.99.4), encoded by peg.2198 and peg.2199.
- 3 NADH + 5 H+ + Nitrite → 2 H2O + 3 NAD + NH3 in the cytosol. ammonium-hydroxide:NADP+ oxidoreductase (EC 1.7.1.4), encoded by peg.2203 and peg.2204 and peg.2203.
- 3 NADPH + 5 H+ + Nitrite → 2 H2O + 3 NADP + NH3 in the cytosol. ammonium-hydroxide:NAD(P)+ oxidoreductase (EC 1.7.1.4), encoded by peg.2203 and peg.2204.
- ADP + trdrd → H2O + dADP + trdox in the cytosol. Ribonucleotide reductase: ADP (EC 1.17.4.1), encoded by peg.683 and peg.684 and peg.683 and peg.683 and peg.684 and peg.685.
- H2O [cytosol] + ATP [cytosol] + Gly-Met [extracellular] → ADP [cytosol] + Phosphate [cytosol] + H+ [cytosol] + Gly-Met [cytosol]. Dipeptide transport via ABC system (gly-met) (EC 3.6.3.23, 3.A.1.5.-), encoded by peg.185.
- H+ [extracellular] + Uracil [extracellular] ⇌ H+ [cytosol] + Uracil [cytosol]. Uracil ion-coupled transport (EC 2.A.40.-.-), encoded by peg.1096.
- NAD + (S)-Hydroxyhexanoyl-CoA ⇌ NADH + H+ + 3-Oxohexanoyl-CoA in the cytosol. (S)-Hydroxyhexanoyl-CoA:NAD+ oxidoreductase (EC 1.1.1.35), encoded by (peg.210) or (peg.2153).
- UTP + Cytidine ⇌ UDP + CMP in the cytosol. UTP:cytidine 5'-phosphotransferase (EC 2.7.1.48), encoded by peg.1485.
- UDP-glucose + 1,2-Dianteisopentadecanoyl-sn-glycerol ⇌ UDP + Monoglucosyl-1,2 dianteisopentadecanoylglycerol in the cytosol. anteisopentadecanoyl-UDP-glucosyltransferase (monoglucosyl), encoded by peg.934.
- UDP-glucose + Monoglucosyl-1,2 dianteisopentadecanoylglycerol ⇌ UDP + Diglucosyl-1,2 dianteisopentadecanoylglycerol in the cytosol. anteisopentadecanoyl-UDP-glucosyltransferase (diglucosyl), encoded by peg.934.
- H2O [cytosol] + ATP [cytosol] + Ala-His [extracellular] → ADP [cytosol] + Phosphate [cytosol] + H+ [cytosol] + Ala-His [cytosol]. Dipeptide transport via ABC system (ala-his) (EC 3.6.3.23, 3.A.1.5.-), encoded by peg.185.
- H2O [cytosol] + ATP [cytosol] + L-Cysteine [extracellular] → ADP [cytosol] + Phosphate [cytosol] + H+ [cytosol] + L-Cysteine [cytosol]. Cysteine uptake (EC 3.6.3.21), encoded by peg.2215.
- L-Arginine [extracellular] + Ornithine [cytosol] ⇌ L-Arginine [cytosol] + Ornithine [extracellular]. arginine/ornithine antiporter, encoded by (peg.56) or (peg.1070) or (peg.2418).
- NADPH + O2 + L-Arginine ⇌ H2O + NADP + N-(omega)-Hydroxyarginine in the cytosol. L-Arginine,NADPH:oxygen oxidoreductase (nitric-oxide-forming) (EC 1.14.13.39), encoded by peg.1771.
- NADPH + O2 + 2 N-(omega)-Hydroxyarginine ⇌ NADP + 3 H+ + 2 Citrulline + 2 NO in the cytosol. N-(omega)-Hydroxyarginine,NADPH:oxygen oxidoreductase (EC 1.14.13.39), encoded by peg.1771.
- NADPH + 2 O2 + 2 NO → NADP + H+ + 2 Nitrate in the cytosol. nitric oxide, NADPH2:oxygen oxidoreductase (EC 1.14.12.17), encoded by peg.217.
- NADH + 2 O2 + 2 NO → NAD + H+ + 2 Nitrate in the cytosol. nitric oxide, NAD(P)H2:oxygen oxidoreductase (EC 1.14.12.17), encoded by peg.217.
- 24 UDP-N-acetylglucosamine + Anteisopentadecanoyllipoteichoic acid (n=24), linked, unsubstituted ⇌ 24 UDP + Anteisopentadecanoyllipoteichoic acid (n=24), linked, N-acetyl-D-glucosamine in the cytosol. anteisopentadecanoyl-lipoteichoic acid synthesis (n=24), linked, N-acetylglucosamine substituted (EC 2.7.8.-), encoded by peg.699.
- H+ + 2-isopropyl-3-oxosuccinate → CO2 + 4MOP in the cytosol. 2-Oxo-4-methyl-3-carboxypentanoate decarboxylation, spontaneous (no gene).
- (S)-3-Hydroxyhexadecanoyl-CoA ⇌ H2O + (2E)-Hexadecenoyl-CoA in the cytosol. (S)-3-Hydroxyhexadecanoyl-CoA hydro-lyase (EC 4.2.1.17), encoded by peg.210.
- NADH + H+ + (2E)-Hexadecenoyl-CoA → NAD + Palmitoyl-CoA in the cytosol. acyl-CoA dehydrogenase (hexadecanoyl-CoA) (EC 1.3.99.3), encoded by (peg.2098) or (peg.156).
- UDP + trdrd → H2O + dUDP + trdox in the cytosol. 2'-Deoxyuridine 5'-diphosphate:oxidized-thioredoxin (EC 1.17.4.1), encoded by peg.683 and peg.684 and peg.683 and peg.683 and peg.684 and peg.685.
- NADH + O2 + 2 H+ + 3-Methylsalicylate → H2O + NAD + CO2 + 3-Methylcatechol in the cytosol. salicylate,NADH:oxygen oxidoreductase (EC 1.14.13.1), encoded by peg.2116.
- H2O + Benzamide → NH3 + Benzoate in the cytosol. Acylamide aminohydrolase (EC 3.5.1.4), encoded by peg.1873.
- ATP + Cytidine ⇌ ADP + CMP in the cytosol. ATP:cytidine 5'-phosphotransferase (EC 2.7.1.48), encoded by peg.1485.
- H+ [extracellular] + K+ [extracellular] → H+ [cytosol] + K+ [cytosol]. potassium irreversible transport via proton symporter (EC 2.A.37.-.-), encoded by peg.995.
- Co2+ [extracellular] → Co2+ [cytosol]. cobalt transport in/out via permease (no H+), encoded by (peg.2181) or (peg.2152).
- NADH + O2 + 2 H+ + SALC → H2O + NAD + CO2 + Catechol in the cytosol. salicylate,NADH:oxygen oxidoreductase (1-hydroxylating, (EC 1.14.13.1), encoded by peg.2116.
- H2O [cytosol] + ATP [cytosol] + Heme [extracellular] → ADP [cytosol] + Phosphate [cytosol] + Heme [cytosol] + H+ [cytosol]. Heme-ABC transport, encoded by (peg.2001 and peg.2003 and peg.2001) or (peg.950 and peg.2001).
- 3 O2 + Heme ⇌ 2 H+ + Heme D in the cytosol. Heme D synthase, encoded by INITIALGAPFILLING.
- H2O [cytosol] + ATP [cytosol] + ala-L-asp-L [extracellular] → ADP [cytosol] + Phosphate [cytosol] + H+ [cytosol] + ala-L-asp-L [cytosol]. Dipeptide transport via ABC system (ala-asp) (EC 3.6.3.23, 3.A.1.5.-), encoded by peg.185.
- H2O + Acetamide → NH3 + Acetate in the cytosol. Acetamide amidohydrolase (EC 3.5.1.4), encoded by peg.1873.
- 24 UDP-N-acetylglucosamine + Isohexadecanoyllipoteichoic acid (n=24), linked, unsubstituted ⇌ 24 UDP + Isohexadecanoyllipoteichoic acid (n=24), linked, N-acetyl-D-glucosamine in the cytosol. isohexadecanoyl-lipoteichoic acid synthesis (n=24), linked, N-acetylglucosamine substituted (EC 2.7.8.-), encoded by peg.699.
- NADH + H+ + Lipoylprotein → NAD + Dihydrolipolprotein in the cytosol. dihydrolipoylprotein:NAD+ oxidoreductase (EC 1.8.1.4), encoded by (peg.775 and peg.1416 and peg.1417 and peg.1416) or (peg.299 and peg.1416 and peg.1417 and peg.1416).
- ATP + CoA + H+ + fa6 → PPi + AMP + fa6coa in the cytosol. FACOAL160(ISO) (EC 6.2.1.3), encoded by (peg.541) or (peg.212).
- H+ [extracellular] + D-Alanine [extracellular] ⇌ H+ [cytosol] + D-Alanine [cytosol]. D-alanine transport in via proton symport (EC 2.A.3.1.-), encoded by (peg.1563) or (peg.2237).
- 24 ATP + 24 D-Alanine + Isopentadecanoyllipoteichoic acid (n=24), linked, unsubstituted → 24 PPi + 24 AMP + Isopentadecanoyllipoteichoic acid (n=24), linked, D-alanine substituted in the cytosol. isopentadecanoyl-lipoteichoic acid synthesis (n=24), unlinked, D-alanine substituted, encoded by peg.855.
- 24 ATP + 24 D-Alanine + Palmitoyllipoteichoic acid (n=24), linked, unsubstituted → 24 PPi + 24 AMP + Palmitoyllipoteichoic acid (n=24), linked, D-alanine substituted in the cytosol. palmitoyl-lipoteichoic acid synthesis (n=24), unlinked, D-alanine substituted, encoded by peg.855.
- 24 ATP + 24 D-Alanine + Isohexadecanoyllipoteichoic acid (n=24), linked, unsubstituted → 24 PPi + 24 AMP + Isohexadecanoyllipoteichoic acid (n=24), linked, D-alanine substituted in the cytosol. isohexadecanoyl-lipoteichoic acid synthesis (n=24), unlinked, D-alanine substituted, encoded by peg.855.
- 24 ATP + 24 D-Alanine + Myristoyllipoteichoic acid (n=24), linked, unsubstituted → 24 PPi + 24 AMP + 2 H+ + Myristoyllipoteichoic acid (n=24), linked, D-alanine substituted in the cytosol. myristoyl-lipoteichoic acid synthesis (n=24), unlinked, D-alanine substituted, encoded by peg.855.
- 24 ATP + 24 D-Alanine + Isotetradecanoyllipoteichoic acid (n=24), linked, unsubstituted → 24 PPi + 24 AMP + Isotetradecanoyllipoteichoic acid (n=24), linked, D-alanine substituted in the cytosol. isotetradecanoyl-lipoteichoic acid synthesis (n=24), unlinked, D-alanine substituted, encoded by peg.855.
- 24 ATP + H+ + 24 D-Alanine + Anteisopentadecanoyllipoteichoic acid (n=24), linked, unsubstituted → 24 PPi + 24 AMP + Anteisopentadecanoyllipoteichoic acid (n=24), linked, D-alanine substituted in the cytosol. anteisopentadecanoyl-lipoteichoic acid synthesis (n=24), unlinked, D-alanine substituted, encoded by peg.855.
- ATP + 2 D-Alanine → ADP + Phosphate + H+ + Ala-Ala in the cytosol. D-AlanineD-Alanine ligase (ADP-forming) (EC 6.3.2.4), encoded by peg.1919.
- ATP + Ala-Ala + UDP-N-acetylmuramoyl-L-alanyl-D-gamma-glutamyl-meso-2-6-diaminopimelate → ADP + Phosphate + H+ + UDP-N-acetylmuramoyl-L-alanyl-D-glutamyl-6-carboxy-L-lysyl-D-alanyl- D-alanine in the cytosol. UDP-N-acetylmuramoyl-L-alanyl-D-glutamyl-meso-2,6- (EC 6.3.2.15), encoded by peg.1918.
- 24 UDP-glucose + Palmitoyllipoteichoic acid (n=24), linked, unsubstituted ⇌ 24 UDP + Palmitoyllipoteichoic acid (n=24), linked, glucose substituted in the cytosol. palmitoyl-lipoteichoic acid synthesis (n=24), linked, glucose substituted (EC 2.4.1.52), encoded by peg.532.
- H2O [cytosol] + ATP [cytosol] + Maltose [extracellular] → ADP [cytosol] + Phosphate [cytosol] + H+ [cytosol] + Maltose [cytosol]. Maltose-ABC transport (EC 3.6.3.18, 3.6.3.19, 3.A.1.1.-), encoded by peg.191.
- H+ + 5-Hydroxy-2-oxo-4-ureido-2,5-dihydro-1H-imidazole-5-carboxylate → CO2 + Allantoin in the cytosol. rxn04456 (EC 4.1.1.-), encoded by UNIVERSAL.
- UTP + trdrd → H2O + dUTP + trdox in the cytosol. Ribonucleotide reductase: UTP (EC 1.17.4.2), encoded by peg.2401.
- H2O [cytosol] + ATP [cytosol] + Thiamin [extracellular] → ADP [cytosol] + Phosphate [cytosol] + H+ [cytosol] + Thiamin [cytosol]. Thiamin-ABC transport (EC 7.6.2.p), encoded by peg.984 and peg.984 and peg.985.
- H2O + 2',3'-Cyclic AMP → 3'-AMP in the cytosol. 2',3'-Cyclic AMP 3'-nucleotidohydrolase (EC 3.1.4.16), encoded by (peg.128) or (peg.941).
- (S)-3-Hydroxydodecanoyl-CoA ⇌ H2O + (2E)-Dodecenoyl-CoA in the cytosol. (S)-3-Hydroxydodecanoyl-CoA hydro-lyase (EC 4.2.1.17), encoded by peg.210.
- NADH + H+ + (2E)-Dodecenoyl-CoA → NAD + Lauroyl-CoA in the cytosol. acyl-CoA dehydrogenase (dodecanoyl-CoA) (EC 1.3.99.3), encoded by (peg.2098) or (peg.156).
- H2O [cytosol] + ATP [cytosol] + Vitamin B12r [extracellular] → ADP [cytosol] + Phosphate [cytosol] + H+ [cytosol] + Vitamin B12r [cytosol]. Cobalamin uptake in via ABC transport (EC 3.6.3.33), encoded by peg.572.
- (S)-Hydroxyoctanoyl-CoA ⇌ H2O + (2E)-Octenoyl-CoA in the cytosol. (S)-Hydroxyoctanoyl-CoA hydro-lyase (EC 4.2.1.17), encoded by peg.210.
- NADH + H+ + (2E)-Octenoyl-CoA → NAD + Octanoyl-CoA in the cytosol. acyl-CoA dehydrogenase (octanoyl-CoA) (EC 1.3.99.3), encoded by (peg.2098) or (peg.156).
- O2 + S-Dihydroorotate → H2O2 + Orotate in the cytosol. (S)-Dihydroorotate:oxygen oxidoreductase (EC 1.3.3.1), encoded by peg.2375.
- PRPP + Orotate → PPi + Orotidylic acid in the cytosol. Orotidine-5'-phosphate:pyrophosphate phosphoribosyltransferase (EC 2.4.2.10), encoded by peg.1102.
- H+ + Orotidylic acid → CO2 + UMP in the cytosol. Orotidine-5'-phosphate carboxy-lyase (EC 4.1.1.23), encoded by peg.1101.
- NAD + (S)-3-Hydroxytetradecanoyl-CoA ⇌ NADH + H+ + 3-Oxotetradecanoyl-CoA in the cytosol. (S)-3-Hydroxytetradecanoyl-CoA:NAD+ oxidoreductase (EC 1.1.1.35), encoded by (peg.210) or (peg.2153).
- H2O [cytosol] + ATP [cytosol] + ala-L-Thr-L [extracellular] → ADP [cytosol] + Phosphate [cytosol] + H+ [cytosol] + ala-L-Thr-L [cytosol]. Dipeptide transport via ABC system (ala-thr) (EC 3.A.1.5.-), encoded by peg.185.
- H2O [cytosol] + ATP [cytosol] + D-Methionine [extracellular] → ADP [cytosol] + Phosphate [cytosol] + H+ [cytosol] + D-Methionine [cytosol]. D-Methionine-ABC transport (EC 7.4.2.j), encoded by (peg.780 and peg.781 and peg.782 and peg.2253 and peg.428 and peg.429) or (peg.428 and peg.429 and peg.430 and peg.2253 and peg.428 and peg.429) or (peg.780 and peg.781 and peg.782 and peg.780 and peg.428 and peg.429) or (peg.428 and peg.429 and peg.430 and peg.780 and peg.428 and peg.429) or (peg.780 and peg.781 and peg.782 and peg.428 and peg.428 and peg.429) or (peg.428 and peg.429 and peg.430 and peg.428 and peg.428 and peg.429) or (peg.780 and peg.781 and peg.782 and peg.2253 and peg.780 and peg.781) or (peg.428 and peg.429 and peg.430 and peg.2253 and peg.780 and peg.781) or (peg.780 and peg.781 and peg.782 and peg.780 and peg.780 and peg.781) or (peg.428 and peg.429 and peg.430 and peg.780 and peg.780 and peg.781) or (peg.780 and peg.781 and peg.782 and peg.428 and peg.780 and peg.781) or (peg.428 and peg.429 and peg.430 and peg.428 and peg.780 and peg.781).
- H2O [cytosol] + ATP [cytosol] + Cu2+ [cytosol] → ADP [cytosol] + Phosphate [cytosol] + Cu2+ [extracellular] + H+ [cytosol]. Copper export via ATPase (EC 3.6.3.-, 3.6.3.4, 3.A.3.-.-), encoded by peg.2344.
- H2O [cytosol] + ATP [cytosol] + gly-pro-L [extracellular] → ADP [cytosol] + Phosphate [cytosol] + H+ [cytosol] + gly-pro-L [cytosol]. Dipeptide transport via ABC system (gly-pro-L) (EC 3.A.1.5.-), encoded by peg.185.
- 24 UDP-glucose + Isohexadecanoyllipoteichoic acid (n=24), linked, unsubstituted ⇌ 24 UDP + Isohexadecanoyllipoteichoic acid (n=24), linked, glucose substituted in the cytosol. isohexadecanoyl-lipoteichoic acid synthesis (n=24), linked, glucose substituted (EC 2.4.1.52), encoded by peg.532.
- H2O + Nicotinate ribonucleotide → Phosphate + H+ + Nicotinate D-ribonucleoside in the cytosol. Nicotinate D-ribonucleotide phosphohydrolase (EC 3.1.3.5), encoded by (peg.22) or (peg.844).
- H2O + PPi → 2 Phosphate + 2 H+ in the cytosol. Pyrophosphate phosphohydrolase (EC 3.6.1.1), encoded by peg.1776.
- 24 UDP-N-acetylglucosamine + Isopentadecanoyllipoteichoic acid (n=24), linked, unsubstituted ⇌ 24 UDP + Isopentadecanoyllipoteichoic acid (n=24), linked, N-acetyl-D-glucosamine in the cytosol. isopentadecanoyl-lipoteichoic acid synthesis (n=24), linked, N-acetylglucosamine substituted (EC 2.7.8.-), encoded by peg.699.
- Phosphate [cytosol] + H+ [cytosol] → Phosphate [extracellular] + H+ [extracellular]. PIt6 (EC 2.A.20.-.-), encoded by peg.621.
- 24 UDP-glucose + Isotetradecanoyllipoteichoic acid (n=24), linked, unsubstituted ⇌ 24 UDP + Isotetradecanoyllipoteichoic acid (n=24), linked, glucose substituted in the cytosol. isotetradecanoyl-lipoteichoic acid synthesis (n=24), linked, glucose substituted (EC 2.4.1.52), encoded by peg.532.
- Succinylbenzoyl-CoA → CoA + 1-4-Dihydroxy-2-naphthoate in the cytosol. O-Succinylbenzoyl-CoA 1,4-dihydroxy-2-naphthoate-lyase (EC 4.1.3.36), encoded by peg.956.
- H+ + 2-Amino-3-oxo-4-phosphonooxybutyrate → CO2 + 3-Amino-2-oxopropyl phosphate in the cytosol. rxn05116, spontaneous (no gene).
- NADH + O2 + 2 H+ + m-Cresotic acid → H2O + NAD + CO2 + 4-Methylcatechol in the cytosol. salicylate,NADH:oxygen oxidoreductase (EC 1.14.13.1), encoded by peg.2116.
- H2O [cytosol] + ATP [cytosol] + Ala-Gln [extracellular] → ADP [cytosol] + Phosphate [cytosol] + H+ [cytosol] + Ala-Gln [cytosol]. Dipeptide transport via ABC system (ala-gln) (EC 3.6.3.23, 3.A.1.5.-), encoded by peg.185.
- H+ [extracellular] + GLCN [extracellular] ⇌ H+ [cytosol] + GLCN [cytosol]. D-gluconate transport via proton symport, encoded by peg.2297.
- H+ [extracellular] + Riboflavin [extracellular] ⇌ H+ [cytosol] + Riboflavin [cytosol]. riboflavin transport in/out via proton symport, encoded by peg.1368.
- H2O + Acrylamide → NH3 + Acrylate in the cytosol. AMID5 (EC 3.5.1.4), encoded by peg.1873.
- H+ + Indolepyruvate → CO2 + Indoleacetaldehyde in the cytosol. Indol-3-yl-pyruvate carboxy-lyase (EC 4.1.1.43), encoded by peg.168.
- H+ [extracellular] + L-Leucine [extracellular] ⇌ H+ [cytosol] + L-Leucine [cytosol]. Branched chain amino acid:H+ symporter (Leucine), encoded by (peg.1296) or (peg.281) or (peg.166).
- H2O + Adenosine 3-5-bisphosphate → Phosphate + AMP + H+ in the cytosol. Adenosine 3',5'-bisphosphate 3'(2')-phosphohydrolase (EC 3.1.3.7), encoded by AUTOCOMPLETION.
- UDP-N-acetylglucosamine ⇌ UDP-N-acetyl-D-galactosamine in the cytosol. UDP-N-acetyl-D-glucosamine 4-epimerase (EC 5.1.3.7), encoded by AUTOCOMPLETION.
- ATP + NH3 + L-Aspartate → PPi + AMP + L-Asparagine in the cytosol. L-Aspartate:ammonia ligase (AMP-forming) (EC 6.3.1.1, 6.3.5.4), encoded by AUTOCOMPLETION.
- Ornithine + H+ → CO2 + Putrescine in the cytosol. L-Ornithine carboxy-lyase (EC 4.1.1.17), encoded by AUTOCOMPLETION.
- Chorismate → Pyruvate + 4-Hydroxybenzoate in the cytosol. chorismate pyruvate-lyase (4-hydroxybenzoate-forming) (EC 4.1.3.40), encoded by AUTOCOMPLETION.
- H2O + NAD + Glycolaldehyde ⇌ NADH + 2 H+ + Glycolate in the cytosol. glycolaldehyde:NAD+ oxidoreductase (EC 1.2.1.21), encoded by AUTOCOMPLETION.
- H2O + L-histidinol-phosphate → Phosphate + H+ + L-Histidinol in the cytosol. L-Histidinol-phosphate phosphohydrolase (EC 3.1.3.15), encoded by AUTOCOMPLETION.
- NADPH + O2 + 2-Octaprenyl-3-methyl-6-methoxy-1,4-benzoquinone → H2O + NADP + 2-Octaprenyl-3-methyl-5-hydroxy-6-methoxy-1,4-benzoquinone in the cytosol. 2-Octaprenyl-3-methyl-6-methoxy-1,4-benzoquinone ,NADPH2:oxygen (EC 1.14.13.-), encoded by AUTOCOMPLETION.
- H2O [cytosol] + ATP [cytosol] + Spermidine [extracellular] → ADP [cytosol] + Phosphate [cytosol] + H+ [cytosol] + Spermidine [cytosol]. Spermidine-ABC transport (EC 3.6.3.31), encoded by AUTOCOMPLETION.
- H+ [extracellular] + Aminoethanol [extracellular] → H+ [cytosol] + Aminoethanol [cytosol]. ethanolamine transport in/out via proton symport (EC 2.A.3.5.-), encoded by AUTOCOMPLETION.
- Nicotinamide ribonucleotide [extracellular] ⇌ Nicotinamide ribonucleotide [cytosol]. NMN permease, encoded by AUTOCOMPLETION.
- ATP + Nicotinamide ribonucleotide ⇌ NAD + PPi in the cytosol. ATP:nicotinamide-nucleotide adenylyltransferase (EC 2.7.7.18), encoded by peg.1470.
- H2O + Nicotinamide ribonucleotide → Phosphate + H+ + N-Ribosylnicotinamide in the cytosol. Nicotinamide ribonucleotide phosphohydrolase (EC 3.1.3.5), encoded by (peg.22) or (peg.844).
- H2O [cytosol] + ATP [cytosol] + Ca2+ [extracellular] → ADP [cytosol] + Phosphate [cytosol] + Ca2+ [cytosol] + H+ [cytosol]. calcium transport via ABC system (EC 3.6.3.-), encoded by AUTOCOMPLETION.
- Pyridoxal [extracellular] ⇌ Pyridoxal [cytosol]. Pyridoxal transport, encoded by AUTOCOMPLETION.
- ATP + Pyridoxal ⇌ ADP + Pyridoxal phosphate in the cytosol. ATP:pyridoxal 5'-phosphotransferase (EC 2.7.1.35), encoded by AUTOCOMPLETION.
- H2O [cytosol] + ATP [cytosol] + D-Ribose [cytosol] → ADP [cytosol] + Phosphate [cytosol] + H+ [cytosol] + D-Ribose [extracellular]. D-ribose transport out via ABC system (EC 3.A.1.2.-), encoded by peg.247.
- H2O [cytosol] + ATP [cytosol] + D-Ribose [extracellular] → ADP [cytosol] + Phosphate [cytosol] + H+ [cytosol] + D-Ribose [cytosol]. D-Ribose ABC transport (EC 3.6.3.17), encoded by peg.247.